# Thiamine metabolism - Clostridium botulinum H04402 065
KEGG pathway cbj00730
Organism: Clostridium botulinum H04402 065 (Prokaryotes > Bacteria > Clostridia > Clostridium)
Projected from a reference pathway through KEGG orthologs, so not all of it need apply to this organism.
Class: Metabolism > Metabolism of cofactors and vitamins

Thiamine salvage pathway, HMP/HET => TMP (module M00899, complete in this genome)
1. 5-(2-Hydroxyethyl)-4-methylthiazole => 4-Methyl-5-(2-phosphooxyethyl)thiazole. ATP + 5-(2-Hydroxyethyl)-4-methylthiazole <=> ADP + 4-Methyl-5-(2-phosphooxyethyl)thiazole (R04448, EC 2.7.1.50). Catalysed by hydroxyethylthiazole kinase: H04402_00469, H04402_02267.
2. New starting compound: 4-Amino-5-hydroxymethyl-2-methylpyrimidine => 4-Amino-2-methyl-5-(phosphooxymethyl)pyrimidine. ATP + 4-Amino-5-hydroxymethyl-2-methylpyrimidine <=> ADP + 4-Amino-2-methyl-5-(phosphooxymethyl)pyrimidine (R03471, EC 2.7.1.49). Catalysed by hydroxymethylpyrimidine/phosphomethylpyrimidine kinase: H04402_00470, H04402_00830.
3. 4-Amino-2-methyl-5-(phosphooxymethyl)pyrimidine => 4-Amino-5-hydroxymethyl-2-methylpyrimidine diphosphate. ATP + 4-Amino-2-methyl-5-(phosphooxymethyl)pyrimidine <=> ADP + 4-Amino-5-hydroxymethyl-2-methylpyrimidine diphosphate (R04509, EC 2.7.4.7). Catalysed by hydroxymethylpyrimidine/phosphomethylpyrimidine kinase: H04402_00470, H04402_00830.
4. 4-Amino-5-hydroxymethyl-2-methylpyrimidine diphosphate + 4-Methyl-5-(2-phosphooxyethyl)thiazole => Thiamin monophosphate. 4-Amino-5-hydroxymethyl-2-methylpyrimidine diphosphate + 4-Methyl-5-(2-phosphooxyethyl)thiazole <=> Diphosphate + Thiamin monophosphate (R03223, EC 2.5.1.3). Catalysed by thiamine-phosphate pyrophosphorylase: H04402_00468.

Thiamine biosynthesis, archaea, AIR (+ NAD+) => TMP/TPP (module M00896, partly present)
1. Glycine + NAD+ => ADP-5-ethyl-4-methylthiazole-2-carboxylate. Reaction R12026. No gene is listed for this step.
2. ADP-5-ethyl-4-methylthiazole-2-carboxylate => 2-(2-Carboxy-4-methylthiazol-5-yl)ethyl phosphate. Reaction R10711. No gene is listed for this step.
3. New starting compound: Aminoimidazole ribotide => 4-Amino-2-methyl-5-(phosphooxymethyl)pyrimidine. Aminoimidazole ribotide + S-Adenosyl-L-methionine <=> 4-Amino-2-methyl-5-(phosphooxymethyl)pyrimidine + 5'-Deoxyadenosine + L-Methionine + Formate + CO (R03472, EC 4.1.99.17). Catalysed by phosphomethylpyrimidine synthase: H04402_02999.
4. 4-Amino-2-methyl-5-(phosphooxymethyl)pyrimidine => 4-Amino-5-hydroxymethyl-2-methylpyrimidine diphosphate. Reaction R04509 (H04402_00470, H04402_00830), as in step 3 of module M00899.
5. 4-Amino-5-hydroxymethyl-2-methylpyrimidine diphosphate + 2-(2-Carboxy-4-methylthiazol-5-yl)ethyl phosphate => Thiamin monophosphate. 4-Amino-5-hydroxymethyl-2-methylpyrimidine diphosphate + 2-(2-Carboxy-4-methylthiazol-5-yl)ethyl phosphate <=> Thiamin monophosphate + Diphosphate + CO2 (R10712, EC 2.5.1.3). Catalysed by thiamine-phosphate pyrophosphorylase: H04402_00468.
6. Thiamin monophosphate => Thiamin diphosphate. Reaction R00617. No gene is listed for this step.

Further reactions
L-Tyrosine => Iminoglycine. L-Tyrosine + S-Adenosyl-L-methionine + Reduced acceptor <=> Iminoglycine + 4-Cresol + 5'-Deoxyadenosine + L-Methionine + Acceptor (R10246, EC 4.1.99.19). Catalysed by 2-iminoacetate synthase: H04402_03683.
Thiamin monophosphate => Thiamine. Thiamin monophosphate + H2O <=> Thiamine + Orthophosphate (R02135, EC 3.1.3.100). Catalysed by ribosome biogenesis GTPase / thiamine phosphate phosphatase: H04402_02531.
Thiamine => Thiamin diphosphate. ATP + Thiamine <=> AMP + Thiamin diphosphate (R00619, EC 2.7.6.2). Catalysed by thiamine pyrophosphokinase: H04402_02529.
Thiamin diphosphate => Thiamin monophosphate. Thiamin diphosphate + H2O <=> Thiamin monophosphate + Orthophosphate (R00615, EC 3.6.1.15, 3.6.1.-). Catalysed by nucleoside-triphosphatase: H04402_02984; ribosome biogenesis GTPase / thiamine phosphate phosphatase: H04402_02531.
Thiamin diphosphate => Thiamin triphosphate. Thiamin diphosphate + ADP <=> Thiamin triphosphate + AMP (R11319, EC 2.7.4.3). Catalysed by adenylate kinase: H04402_03562.
Thiamine => 5-(2-Hydroxyethyl)-4-methylthiazole. Thiamine + Pyridine <=> Heteropyrithiamine + 5-(2-Hydroxyethyl)-4-methylthiazole (R02863, EC 2.5.1.2). Catalysed by thiamine pyridinylase: H04402_00829.
D-Glyceraldehyde 3-phosphate + Pyruvate => 1-Deoxy-D-xylulose 5-phosphate. Pyruvate + D-Glyceraldehyde 3-phosphate <=> 1-Deoxy-D-xylulose 5-phosphate + CO2 (R05636, EC 2.2.1.7). Catalysed by 1-deoxy-D-xylulose-5-phosphate synthase: H04402_01890.
[Enzyme]-cysteine + L-Cysteine => [Enzyme]-S-sulfanylcysteine. [Enzyme]-cysteine + L-Cysteine <=> [Enzyme]-S-sulfanylcysteine + L-Alanine (R07460, EC 2.8.1.7). Catalysed by cysteine desulfurase: H04402_02668.

Compounds on the reference map, across all species
NAD+; Pyridoxal phosphate; Pyruvate; Glycine; Thiamin diphosphate; L-Tyrosine; L-Cysteine; D-Glyceraldehyde 3-phosphate; Thiamine; Thiamin monophosphate; 4-Amino-5-hydroxymethyl-2-methylpyrimidine; Thiamine acetic acid; Thiamin triphosphate; Aminoimidazole ribotide; 5-(2-Hydroxyethyl)-4-methylthiazole; 4-Methyl-5-(2-phosphooxyethyl)thiazole; 4-Amino-2-methyl-5-(phosphooxymethyl)pyrimidine; 4-Amino-5-hydroxymethyl-2-methylpyrimidine diphosphate; Thiamine aldehyde; 1-Deoxy-D-xylulose 5-phosphate; Iminoglycine; Sulfur-carrier protein; [Enzyme]-cysteine; [Enzyme]-S-sulfanylcysteine; Adenylyl-[sulfur-carrier protein]; Thiocarboxy-[sulfur-carrier protein]; N-Formyl-4-amino-5-aminomethyl-2-methylpyrimidine; 2-[(2R,5Z)-2-Carboxy-4-methylthiazol-5(2H)-ylidene]ethyl phosphate; 2-(2-Carboxy-4-methylthiazol-5-yl)ethyl phosphate; 4-Amino-5-aminomethyl-2-methylpyrimidine; ADP-5-ethyl-4-methylthiazole-2-carboxylate

Modules complete in this genome
Thiamine salvage pathway, HMP/HET => TMP (M00899)

Related pathways
Glycolysis / Gluconeogenesis; Purine metabolism; Glycine, serine and threonine metabolism; Cysteine and methionine metabolism; Phenylalanine, tyrosine and tryptophan biosynthesis; Vitamin B6 metabolism
